Tryptophan metabolism in Parageobacillus toebii
Subsystem of Parageobacillus_toebii_MAG_02__testmultiplegenomes_RAST_fbamodel_SEED_model (TheMEMOLab/SalmonMicrobialGenomeAtlas_SMGA), a genome-scale metabolic model of Parageobacillus toebii. It holds 3 reactions and 2 genes.
The model file names no subsystems; reactions are grouped by the subsystem or pathway that their identifiers have in BiGG, VMH, KEGG or MetaCyc, so a group may be only a fragment of its pathway.

- O2 + L-Tryptophan → H2O + CO2 + Indole-3-acetamide in the cytosol_0. L-Tryptophan:oxygen 2-oxidoreductase(decarboxylating) (EC 1.13.12.3), encoded by Parageobacillus_toebii_MAG_02__testmultiplegenomes.RAST.CDS.1871.
- H2O + Indole-3-acetamide → NH3 + Indoleacetate in the cytosol_0. Indole-3-acetamide amidohydrolase (EC 3.5.1.4), encoded by Parageobacillus_toebii_MAG_02__testmultiplegenomes.RAST.CDS.1602.
- 2-Amino-3-carboxymuconate semialdehyde → H2O + Quinolinate in the cytosol_0. rxn02989, encoded by unknown gene.

Genes: Parageobacillus_toebii_MAG_02__testmultiplegenomes.RAST.CDS.1871, Parageobacillus_toebii_MAG_02__testmultiplegenomes.RAST.CDS.1602